One subsystem of Soybean_GSMM (LucianaMartins26/DielModels), a genome-scale metabolic model of an organism or community that the file does not name: 16 reactions and 50 genes.
The model file names no subsystems; reactions are grouped by the subsystem or pathway that their identifiers have in BiGG, VMH, KEGG or MetaCyc, so a group may be only a fragment of its pathway.

reaction | equation | compartment | EC | gene rule | PMID
diadzein 4'-O-methyltransferase | daidzein + S-adenosyl-L-methionine -> S-adenosyl-L-homocysteine + formononetin + H+ | cytosol | - | - | -
formononetin,NADPH:oxygen oxidoreductase (2'-hydroxylating) | formononetin + NADPH + oxygen + H+ -> 2-hydroxyformononetin + NADP+ + H2O | cytosol | - | GN7V-65503 or GN7V-44014 | -
vestitone:NADP+ oxidoreductase | 2-hydroxyformononetin + NADPH + H+ -> NADP+ + (3R)-vestitone | cytosol | - | GN7V-44474 or GN7V-47307 or GN7V-55535 or GN7V-51018 or GN7V-63955 or GN7V-59499 or GN7V-59365 or GN7V-50540 or GN7V-50274 or GN7V-64869 | -
(3R,4R)-4'-methoxyisoflavan-2',4,7-triol:NADP+ 4-oxidoreductase | NADPH + H+ + (3R)-vestitone -> 4'-methoxyisoflavan-2',4,7-triol + NADP+ | cytosol | - | GN7V-64479 or GN7V-64438 or GN7V-57809 or GN7V-50841 or GN7V-44687 or GN7V-55942 or GN7V-42133 or GN7V-47578 or GN7V-41121 or GN7V-66478 | -
medicarpin synthase | 4'-methoxyisoflavan-2',4,7-triol -> (-)-medicarpin + H2O | cytosol | - | - | -
Isoflavone 3'-hydroxylase | formononetin + NADPH + oxygen + H+ -> calycosin + NADP+ + H2O | cytosol | - | GN7V-66826 or GN7V-44322 or GN7V-47456 | -
rxn07559 | calycosin + NADPH + oxygen + H+ -> pseudobaptigenin + NADP+ + 2 H2O | cytosol | - | - | -
isoflavone,NADPH:oxygen oxidoreductase (2'-hydroxylating) | pseudobaptigenin + NADPH + oxygen + H+ -> 2'-hydroxypseudobaptigenin + NADP+ + H2O | cytosol | - | GN7V-57613 or GN7V-61728 or GN7V-57022 or GN7V-61218 or GN7V-44631 or GN7V-56539 or GN7V-62129 or GN7V-44058 or GN7V-43863 or GN7V-48393 or GN7V-54173 or GN7V-46577 or GN7V-40638 or GN7V-65503 or GN7V-44014 | -
(-)-sophorol:NADP+ oxidoreductase | 2'-hydroxypseudobaptigenin + NADPH + H+ -> (-)-sophorol + NADP+ | cytosol | - | - | -
(-)-maackiain:NADP+ 2'-oxidoreductase | (-)-sophorol + NADPH + H+ -> (3R)-3-(6-hydroxy-2H-1,3-benzodioxol-5-yl)-3,4-dihydro-2H-1-benzopyran-4,7-diol + NADP+ | cytosol | - | - | -
RXN-13700_c | (3R)-3-(6-hydroxy-2H-1,3-benzodioxol-5-yl)-3,4-dihydro-2H-1-benzopyran-4,7-diol -> (-)-maackiain + H2O | cytosol | - | - | -
RXN-2054 | (-)-maackiain -> (+)-maackiain | cytosol | - | - | -
RXN-4561 | (+)-maackiain + NADPH + oxygen + H+ -> (+)-6a-hydroxymaackiain + NADP+ + H2O | cytosol | - | - | -
(+)-6a-hydroxymaackiain 3-O-methyltransferase | (+)-6a-hydroxymaackiain + S-adenosyl-L-methionine -> S-adenosyl-L-homocysteine + (+)-pisatin + H+ | cytosol | - | GN7V-47497 | -
2,7,4'-trihydroxyisoflavanone 4'-O-methyltransferase | 2,4',7-trihydroxyisoflavanone + S-adenosyl-L-methionine -> S-adenosyl-L-homocysteine + (2R,3S)-2,7-dihydroxy-4'-methoxyisoflavanone + H+ | cytosol | - | GN7V-47497 or GN7V-47271 or GN7V-48921 or GN7V-53468 | -
2,7-dihydroxy-4'-methoxyisoflavanone hydro-lyase | (2R,3S)-2,7-dihydroxy-4'-methoxyisoflavanone -> formononetin + H2O | cytosol | - | GN7V-51470 or GN7V-46271 or GN7V-50903 or GN7V-51457 or GN7V-61969 or GN7V-43238 or GN7V-54843 or GN7V-63892 | -

Subsystem: superpathway of pterocarpan biosynthesis (via formononetin)